One subsystem of AGORA2 Staphylococcus aureus M1578, a genome-scale metabolic model of Staphylococcus aureus M1578, version 2.01: 5 reactions and 5 genes.

1. Hydroxymethylglutaryl CoA synthase, EC 2.3.3.10
   CoA + H+ + Hydroxymethylglutaryl-CoA <=> Acetoacetyl-CoA + Acetyl-CoA + H2O  (cytosol)
   Genes: UES_RS16435
   MetaNetX MNXR100660

2. Mevalonate Kinase (ATP) Cytosol
   ATP + (R)-mevalonate => (R)-5-phosphonatomevalonate(3-) + ADP + H+  (cytosol)
   Genes: UES_RS06685
   MetaNetX MNXR3507

3. Phosphomevalonate Kinase, Cytosol
   (R)-5-phosphonatomevalonate(3-) + ATP => (R)-5-Diphosphomevalonate + ADP  (cytosol)
   Genes: UES_RS06695
   MetaNetX MNXR69766

4. Diphosphomevalonate Decarboxylase, Cytosol
   (R)-5-Diphosphomevalonate + ATP => ADP + CO2 + Isopentenyl diphosphate + phosphate  (cytosol)
   Genes: UES_RS06690
   MetaNetX MNXR68753

5. Isopentenyl-Diphosphate D-Isomerase, EC 5.3.3.2
   Isopentenyl diphosphate <=> Dimethylallyl diphosphate  (cytosol)
   Genes: UES_RS15450
   Rhea 23287; KEGG R01123; MetaNetX MNXR100796

Genes: UES_RS06690, UES_RS16435, UES_RS15450, UES_RS06685, UES_RS06695

Subsystem: Squalene and cholesterol synthesis